One subsystem of 16bestgem Ectocarpus sp7, a genome-scale metabolic model of Ectocarpus: 3 reactions and 14 genes.

- D-glucopyranose + ATP → D-glucopyranose 6-phosphate + ADP + H+ in the cytosol. ATP:D-glucose 6-phosphotransferase, encoded by (Ec_27_005030_2 and Ec_27_005030_1) or (Ec_02_005390_1) or (Ec_08_000300_1) or (Ec_18_002990_1) or (Ec_20_004670_1) or (Ec_27_005030_1).
- α-D-glucopyranose 1-phosphate ⇌ D-glucopyranose 6-phosphate in the cytosol. alpha-D-Glucose 1-phosphate 1,6-phosphomutase, encoded by (Ec_06_005460_1) or (Ec_01_006380_3 and Ec_01_006380_1) or (Ec_10_005030_1) or (Ec_16_004100_1) or (Ec_19_004310_1) or (Ec_17_001480_1).
- an α-limit dextrin → a debranched α-limit dextrin in the cytosol. RXN-19947, encoded by Ec_05_003780_1.

Subsystem: glycogen degradation II